EMBL GEMs Helicobacter apodemus MIT 03 7007: Sulfur metabolism
Organism: Helicobacter apodemus MIT 03 7007
4 reactions and 1 gene.
The model file names no subsystems; reactions are grouped by the subsystem or pathway that their identifiers have in BiGG, VMH, KEGG or MetaCyc, so a group may be only a fragment of its pathway.

reaction | equation | compartment | EC | gene rule | PMID
FMNH2 dependent monooxygenase | Reduced FMN + O2 + Taurine => Aminoacetaldehyde + FMN + H+ + H2O + Sulfite | cytosol | - | - | -
Aminoacetaldehyde oxidation | Aminoacetaldehyde + H2O + NAD+ => Glycine + 2 H+ + NADH | cytosol | - | WP_034553174.1 | -
Metanesulfonate reductase  NADPH2 | 3 H2O + 3 NADP+ + Methanethiol <=> 4 H+ + Methanesulfonate + 3 NADPH | cytosol | 1.8.2.2 | - | -
PAPSSH | H2O + 3'-Phosphoadenylyl sulfate => 2 H+ + Adenosine 3',5'-bisphosphate + Sulfate | cytosol | 3.6.2.2 | - | -